Path2Models BMID000000142659: Isoquinoline alkaloid biosynthesis
Organism: Escherichia coli O83:H1 (strain NRG 857C / AIEC)
2 reactions and 4 genes.
The model assigns no subsystems; reactions are grouped by the KEGG pathway of their KEGG reaction, so a group may be only a fragment of its pathway. Arrows are two-way because the pipeline did not curate directions.

- 2-oxoglutarate + L-tyrosine zwitterion <-> 3-(4-hydroxyphenyl)pyruvate + L-glutamate in the intracellular. L-tyrosine:2-oxoglutarate aminotransferase (EC 2.6.1.1, 2.6.1.5, 2.6.1.57, 2.6.1.9), encoded by NRG857_10305 or NRG857_20250 or MetaCyc_GI9V_868_MONOMER or MetaCyc_GI9V_4125_MONOMER.
- H(+) + H2O + dioxygen + L-tyrosine zwitterion <-> H(+) + NH4(+) + 3-(4-hydroxyphenyl)pyruvate + hydrogen peroxide in the intracellular. L-Tyrosine:oxygen oxidoreductase (deaminating) (EC 1.4.3.2), encoded by NRG857_10305 or NRG857_20250.